One subsystem of Path2Models BMID000000141233, a genome-scale metabolic model of Azobacteroides pseudotrichonymphae genomovar. CFP2: 7 reactions and 8 genes.
The model assigns no subsystems; reactions are grouped by the KEGG pathway of their KEGG reaction, so a group may be only a fragment of its pathway. Arrows are two-way because the pipeline did not curate directions.

1. (S)-3-Hydroxybutanoyl-CoA:NADP+ oxidoreductase, EC 1.1.1.157, 1.1.1.35
   H(+) + acetoacetyl-CoA(4-) + NADPH <=> (S)-3-hydroxybutanoyl-CoA(4-) + NADP(+)  (intracellular)
   Genes: CFPG_107

2. (S)-3-Hydroxybutanoyl-CoA:NAD+ oxidoreductase, EC 1.1.1.157, 1.1.1.211, 1.1.1.35
   H(+) + NADH(2-) + acetoacetyl-CoA(4-) <=> (S)-3-hydroxybutanoyl-CoA(4-) + NAD(+)  (intracellular)
   Genes: CFPG_107

3. R03544, EC 1.1.1.-
   H(+) + NADH(2-) + butanal <=> butan-1-ol + NAD(+)  (intracellular)
   Genes: CFPG_258

4. R03545, EC 1.1.1.-
   H(+) + butanal + NADPH <=> butan-1-ol + NADP(+)  (intracellular)
   Genes: CFPG_258

5. Succinate:ubiquinone oxidoreductase, EC 1.3.5.1
   succinate(2-) + Ubiquinone <=> Ubiquinol + fumarate(2-)  (intracellular)
   Genes: CFPG_453 or CFPG_454 or CFPG_455

6. pyruvate:pyruvate acetaldehydetransferase (decarboxylating), EC 2.2.1.6, 4.1.3.18
   H(+) + 2 pyruvate <=> CO(2) + 2-acetyllactate  (intracellular)
   Genes: CFPG_605 or CFPG_606

7. pyruvate:ferredoxin 2-oxidoreductase (CoA-acetylating), EC 1.2.7.-, 1.2.7.1
   H(+) + CO(2) + reduced ferredoxin + acetyl-CoA(4-) <=> CoA + oxidized ferredoxin + pyruvate  (intracellular)
   Genes: CFPG_448

Genes: CFPG_605, CFPG_606, CFPG_107, CFPG_258, CFPG_453, CFPG_454, CFPG_455, CFPG_448

Subsystem: Butanoate metabolism